# Metabolic pathways - Helcobacillus massiliensis (part 4 of 5)
KEGG pathway hmm01100
Organism: Helcobacillus massiliensis (Prokaryotes > Bacteria > Actinomycetota > Helcobacillus)
Projected from a reference pathway through KEGG orthologs, so not all of it need apply to this organism.
Only part of this genome's gene assignments is listed here.

## Further reactions
  N4-Acetylaminobutanal <=> 4-Acetamidobutanoate. N4-Acetylaminobutanal + NAD+ + H2O <=> 4-Acetamidobutanoate + NADH + H+ (R05050, EC 1.2.1.3). Catalysed by aldehyde dehydrogenase (NAD+): R3I40_11080.
  (S)-1-Pyrroline-5-carboxylate <=> L-Proline. L-Proline + NADP+ <=> (S)-1-Pyrroline-5-carboxylate + NADPH + H+ (R01251, EC 1.5.1.2). Catalysed by pyrroline-5-carboxylate reductase: proC (R3I40_07900).
  1-Acyl-sn-glycerol 3-phosphate <=> Phosphatidate. Phosphatidate + CoA <=> 1-Acyl-sn-glycerol 3-phosphate + Acyl-CoA (R02241, EC 2.3.1.51). Catalysed by 1-acyl-sn-glycerol-3-phosphate acyltransferase: R3I40_00760, R3I40_04245, R3I40_11445.
  2,5-Dioxopentanoate <=> 2-Oxoglutarate. 2,5-Dioxopentanoate + NADP+ + H2O <=> 2-Oxoglutarate + NADPH + H+ (R00264, EC 1.2.1.3). Catalysed by aldehyde dehydrogenase (NAD+): R3I40_11080.
  (S)-1-Pyrroline-5-carboxylate <=> L-Proline. L-Proline + NAD+ <=> (S)-1-Pyrroline-5-carboxylate + NADH + H+ (R01248, EC 1.5.1.2). Catalysed by pyrroline-5-carboxylate reductase: proC.
  1,6-Anhydro-N-acetyl-beta-muramate <=> N-Acetylmuramic acid 6-phosphate. ATP + 1,6-Anhydro-N-acetyl-beta-muramate + H2O <=> ADP + N-Acetylmuramic acid 6-phosphate (R12755, EC 2.7.1.170). Catalysed by anhydro-N-acetylmuramic acid kinase: R3I40_10945.
  Phosphatidate <=> CDP-diacylglycerol. CTP + Phosphatidate <=> Diphosphate + CDP-diacylglycerol (R01799, EC 2.7.7.41). Catalysed by phosphatidate cytidylyltransferase: R3I40_01515.
  L-Arogenate <=> L-Phenylalanine. L-Arogenate <=> L-Phenylalanine + H2O + CO2 (R00691, EC 4.2.1.51). Catalysed by prephenate dehydratase: pheA.
  Betaine <=> N,N-Dimethylglycine. Betaine + L-Homocysteine <=> N,N-Dimethylglycine + L-Methionine (R02821, EC 2.1.1.5). Catalysed by betaine-homocysteine S-methyltransferase: R3I40_01245.
  UDP-glucose <=> UDP-6-sulfoquinovose. UDP-glucose + Sulfite <=> UDP-6-sulfoquinovose + H2O (R05775, EC 3.13.1.1). Catalysed by UDP-sulfoquinovose synthase: R3I40_00005.
  D-Glucose 1-phosphate <=> D-Glucose 6-phosphate (R08639, EC 5.4.2.2). Catalysed by phosphoglucomutase: pgm.
  UDP-N-acetyl-alpha-D-glucosamine <=> UDP-N-acetyl-D-mannosamine (R00420, EC 5.1.3.14). Catalysed by UDP-N-acetylglucosamine 2-epimerase (non-hydrolysing): wecB (R3I40_02505).
  Hexadecanoic acid <=> Palmitoyl-CoA. ATP + Hexadecanoic acid + CoA <=> AMP + Palmitoyl-CoA + Diphosphate (R01280, EC 6.2.1.3). Catalysed by long-chain-fatty-acid---CoA ligase: R3I40_04235, R3I40_06365.
  D-Ribose 5-phosphate <=> 5-Phospho-alpha-D-ribose 1-diphosphate. ATP + D-Ribose 5-phosphate <=> AMP + 5-Phospho-alpha-D-ribose 1-diphosphate (R01049, EC 2.7.6.1). Catalysed by ribose-phosphate pyrophosphokinase: R3I40_05980.
  D-Ribose 5-phosphate + D-Glyceraldehyde 3-phosphate + L-Glutamine <=> Pyridoxal phosphate. D-Ribose 5-phosphate + D-Glyceraldehyde 3-phosphate + L-Glutamine <=> Pyridoxal phosphate + L-Glutamate + 3 H2O + Orthophosphate (R10089, EC 4.3.3.6). Catalysed by pyridoxal 5'-phosphate synthase pdxS subunit: pdxS (R3I40_08585).
  2-Oxoadipate <=> Glutaryl-CoA. 2-Oxoadipate + CoA + NAD+ <=> Glutaryl-CoA + CO2 + NADH + H+ (R01933, EC 1.2.1.-). Catalysed by dihydrolipoyl dehydrogenase: lpdA.
  Malonyl-[acyl-carrier protein] + Hexadecanoyl-[acp] <=> 3-Oxostearoyl-[acp]. Hexadecanoyl-[acp] + Malonyl-[acyl-carrier protein] <=> 3-Oxostearoyl-[acp] + Acyl-carrier protein + CO2 (R07762, EC 2.3.1.179). Catalysed by 3-oxoacyl-[acyl-carrier-protein] synthase II: R3I40_05395.
  3-Oxostearoyl-[acp] <=> (3R)-3-Hydroxyoctadecanoyl-[acyl-carrier protein]. 3-Oxostearoyl-[acp] + NADPH + H+ <=> (3R)-3-Hydroxyoctadecanoyl-[acyl-carrier protein] + NADP+ (R07763, EC 1.1.1.100). Catalysed by 3-oxoacyl-[acyl-carrier protein] reductase: fabG, R3I40_07390.
  CoA <=> Acyl-carrier protein. CoA + Apo-[acyl-carrier protein] <=> Adenosine 3',5'-bisphosphate + Acyl-carrier protein (R01625, EC 2.7.8.7). Catalysed by holo-[acyl-carrier protein] synthase: R3I40_07235.
  Acetoacetyl-CoA <=> (S)-3-Hydroxybutanoyl-CoA. (S)-3-Hydroxybutanoyl-CoA + NADP+ <=> Acetoacetyl-CoA + NADPH + H+ (R01976, EC 1.1.1.157). Catalysed by 3-hydroxybutyryl-CoA dehydrogenase: R3I40_09700.
  3-Oxopropanoate <=> beta-Alanine. beta-Alanine + 2-Oxoglutarate <=> 3-Oxopropanoate + L-Glutamate (R00908, EC 2.6.1.19). Catalysed by 4-aminobutyrate aminotransferase: R3I40_08860.
  Propanoyl-CoA <=> Propanoyl phosphate. Propanoyl-CoA + Orthophosphate <=> Propanoyl phosphate + CoA (R00921, EC 2.3.1.8). Catalysed by phosphate acetyltransferase: pta.
  Propanoyl-CoA <=> Enzyme N6-(S-propyldihydrolipoyl)lysine. Propanoyl-CoA + Enzyme N6-(dihydrolipoyl)lysine <=> CoA + Enzyme N6-(S-propyldihydrolipoyl)lysine (R10998, EC 2.3.1.168). Catalysed by 2-oxoisovalerate dehydrogenase E2 component (dihydrolipoyl transacylase): R3I40_00550.
  2,5-Dichloro-4-oxohex-2-enedioate <=> 2,5-Dichloro-carboxymethylenebut-2-en-4-olide. 2,5-Dichloro-carboxymethylenebut-2-en-4-olide + H2O <=> 2,5-Dichloro-4-oxohex-2-enedioate (R06835, EC 3.1.1.45). Catalysed by carboxymethylenebutenolidase: R3I40_08410.
  Fumarate <=> L-Aspartate. L-Aspartate <=> Fumarate + Ammonia (R00490, EC 4.3.1.1). Catalysed by aspartate ammonia-lyase: aspA (R3I40_07730).
  L-Glutamate <=> L-Glutamine. L-Glutamine + H2O <=> L-Glutamate + Ammonia (R00256, EC 3.5.1.2, 6.3.5.5). Catalysed by glutaminase: glsA (R3I40_04060); carbamoyl-phosphate synthase large subunit: carB; carbamoyl-phosphate synthase small subunit: carA; phosphoribosylformylglycinamidine synthase subunit PurQ / glutaminase: purQ.
  L-Glutamate <=> D-Glutamate (R00260, EC 5.1.1.3). Catalysed by glutamate racemase: murI (R3I40_02840).
  L-Glutamate <=> (S)-1-Pyrroline-5-carboxylate. (S)-1-Pyrroline-5-carboxylate + NAD+ + 2 H2O <=> L-Glutamate + NADH + H+ (R00707, EC 1.2.1.88). Catalysed by RHH-type transcriptional regulator, proline utilization regulon repressor / proline dehydrogenase / delta 1-pyrroline-5-carboxylate dehydrogenase: R3I40_05635.
  (4R)-4-Hydroxy-2-oxoglutarate <=> L-erythro-4-Hydroxyglutamate. L-erythro-4-Hydroxyglutamate + 2-Oxoglutarate <=> (4R)-4-Hydroxy-2-oxoglutarate + L-Glutamate (R05052, EC 2.6.1.1). Catalysed by aspartate aminotransferase: R3I40_07700.
  L-erythro-4-Hydroxyglutamate <=> L-1-Pyrroline-3-hydroxy-5-carboxylate. L-1-Pyrroline-3-hydroxy-5-carboxylate + NAD+ + 2 H2O <=> L-erythro-4-Hydroxyglutamate + NADH + H+ (R04444, EC 1.2.1.88). Catalysed by RHH-type transcriptional regulator, proline utilization regulon repressor / proline dehydrogenase / delta 1-pyrroline-5-carboxylate dehydrogenase: R3I40_05635.
  L-erythro-4-Hydroxyglutamate <=> L-1-Pyrroline-3-hydroxy-5-carboxylate. L-1-Pyrroline-3-hydroxy-5-carboxylate + NADP+ + 2 H2O <=> L-erythro-4-Hydroxyglutamate + NADPH + H+ (R04445, EC 1.2.1.88). Catalysed by RHH-type transcriptional regulator, proline utilization regulon repressor / proline dehydrogenase / delta 1-pyrroline-5-carboxylate dehydrogenase: R3I40_05635.
  L-erythro-4-Hydroxyglutamate <=> L-4-Hydroxyglutamate semialdehyde. L-erythro-4-Hydroxyglutamate + NADH + H+ <=> L-4-Hydroxyglutamate semialdehyde + NAD+ + H2O (R05051, EC 1.2.1.88). Catalysed by RHH-type transcriptional regulator, proline utilization regulon repressor / proline dehydrogenase / delta 1-pyrroline-5-carboxylate dehydrogenase: R3I40_05635.
  Pyridoxine <=> Pyridoxine phosphate. ATP + Pyridoxine <=> ADP + Pyridoxine phosphate (R01909, EC 2.7.1.35). Catalysed by pyridoxine kinase: pdxY (R3I40_05625).
  Glycine <=> L-2-Amino-3-oxobutanoic acid. Acetyl-CoA + Glycine <=> CoA + L-2-Amino-3-oxobutanoic acid (R00371, EC 2.3.1.29). Catalysed by glycine C-acetyltransferase: R3I40_02795.
  L-Threonine <=> L-2-Amino-3-oxobutanoic acid. L-Threonine + NAD+ <=> L-2-Amino-3-oxobutanoic acid + NADH + H+ (R01465, EC 1.1.1.103). Catalysed by threonine 3-dehydrogenase: tdh (R3I40_02800).
  Acetate <=> Acetyl adenylate. ATP + Acetate <=> Diphosphate + Acetyl adenylate (R00316, EC 6.2.1.1). Catalysed by acetyl-CoA synthetase: acs.
  Acetyl adenylate <=> Acetyl-CoA. Acetyl adenylate + CoA <=> AMP + Acetyl-CoA (R00236, EC 6.2.1.1). Catalysed by acetyl-CoA synthetase: acs.
  Acetaldehyde <=> Acetate. Acetaldehyde + NAD+ + H2O <=> Acetate + NADH + H+ (R00710, EC 1.2.1.3). Catalysed by aldehyde dehydrogenase (NAD+): R3I40_11080.
  Acetyl phosphate <=> Acetate. Acetyl phosphate + H2O <=> Acetate + Orthophosphate (R00317, EC 3.6.1.7). Catalysed by acylphosphatase: R3I40_06965.
  Pyruvate <=> Acetyl-CoA. Pyruvate + CoA + NAD+ <=> Acetyl-CoA + CO2 + NADH + H+ (R00209, EC 1.2.1.104). Catalysed by pyruvate dehydrogenase E1 component: aceE (R3I40_05370); dihydrolipoyl dehydrogenase: lpdA; pyruvate dehydrogenase E2 component (dihydrolipoyllysine-residue acetyltransferase): sucB (R3I40_05235).
  Pyruvate <=> Acetyl-CoA. Acetyl-CoA + Formate <=> CoA + Pyruvate (R00212, EC 2.3.1.54). Catalysed by formate C-acetyltransferase: R3I40_07300.
  Pyruvate <=> (R)-Lactate. (R)-Lactate + NAD+ <=> Pyruvate + NADH + H+ (R00704, EC 1.1.1.28). Catalysed by D-lactate dehydrogenase: R3I40_11295.
  Pyruvate <=> L-Cysteine. L-Cysteine + H2O <=> Hydrogen sulfide + Pyruvate + Ammonia (R00782, EC 4.4.1.13). Catalysed by cysteine-S-conjugate beta-lyase: R3I40_03200, R3I40_10735.
  L-Cystine <=> Thiocysteine. L-Cystine + H2O <=> Pyruvate + Ammonia + Thiocysteine (R02408, EC 4.4.1.13). Catalysed by cysteine-S-conjugate beta-lyase: R3I40_03200, R3I40_10735.
  L-Cysteate <=> 3-Sulfopyruvate. L-Cysteate + 2-Oxoglutarate <=> 3-Sulfopyruvate + L-Glutamate (R02433, EC 2.6.1.1). Catalysed by aspartate aminotransferase: R3I40_07700.
  D-Alanine <=> D-Alanyl-D-alanine. ATP + 2 D-Alanine <=> ADP + Orthophosphate + D-Alanyl-D-alanine (R01150, EC 6.3.2.4). Catalysed by D-alanine-D-alanine ligase: R3I40_03565.
  Pyruvate <=> Mercaptopyruvate. Mercaptopyruvate + Thioredoxin <=> Hydrogen sulfide + Pyruvate + Thioredoxin disulfide (R03105, EC 2.8.1.2). Catalysed by thiosulfate/3-mercaptopyruvate sulfurtransferase: R3I40_11200, R3I40_11250.
  3-Sulfinylpyruvate <=> 3-Sulfino-L-alanine. 3-Sulfino-L-alanine + 2-Oxoglutarate <=> 3-Sulfinylpyruvate + L-Glutamate (R02619, EC 2.6.1.1). Catalysed by aspartate aminotransferase: R3I40_07700.
  L-Cysteine + [Enzyme]-cysteine <=> [Enzyme]-S-sulfanylcysteine. [Enzyme]-cysteine + L-Cysteine <=> [Enzyme]-S-sulfanylcysteine + L-Alanine (R07460, EC 2.8.1.7). Catalysed by cysteine desulfurase: R3I40_03385.
  Mercaptopyruvate <=> L-Cysteine. L-Cysteine + 2-Oxoglutarate <=> Mercaptopyruvate + Glutamate (R00896, EC 2.6.1.1). Catalysed by aspartate aminotransferase: R3I40_07700.
  Phosphoenolpyruvate <=> Pyruvate. Nucleoside triphosphate + Pyruvate <=> NDP + Phosphoenolpyruvate (R02320, EC 2.7.1.40). Catalysed by pyruvate kinase: pyk.
  2-Oxoglutarate <=> Succinyl-CoA. 2-Oxoglutarate + CoA + NAD+ <=> Succinyl-CoA + CO2 + NADH + H+ (R08549, EC 1.2.1.105). Catalysed by dihydrolipoyl dehydrogenase: lpdA; multifunctional 2-oxoglutarate metabolism enzyme: R3I40_03145.
  D-Glutamate <=> D-Glutamine. D-Glutamine + H2O <=> D-Glutamate + Ammonia (R01579, EC 3.5.1.2). Catalysed by glutaminase: glsA; phosphoribosylformylglycinamidine synthase subunit PurQ / glutaminase: purQ.
  Succinate semialdehyde <=> 2,4-Dihydroxyhept-2-enedioate. Succinate semialdehyde + Pyruvate <=> 2,4-Dihydroxyhept-2-enedioate (R01647, EC 4.1.2.52). Catalysed by 4-hydroxy-2-oxoheptanedioate aldolase: R3I40_11150.
  (S)-3-Hydroxyisobutyrate <=> (S)-Methylmalonate semialdehyde. (S)-3-Hydroxyisobutyrate + NAD+ <=> (S)-Methylmalonate semialdehyde + NADH + H+ (R05066, EC 1.1.1.31). Catalysed by 3-hydroxyisobutyrate dehydrogenase: R3I40_10650.
  (S)-Methylmalonate semialdehyde <=> Methylmalonate. (S)-Methylmalonate semialdehyde + NAD+ + H2O <=> Methylmalonate + NADH + H+ (R03869, EC 1.2.1.3). Catalysed by aldehyde dehydrogenase (NAD+): R3I40_11080.
  2-Methylpropanoyl-CoA <=> [Dihydrolipoyllysine-residue (2-methylpropanoyl)transferase] S-(2-methylpropanoyl)dihydrolipoyllysine. 2-Methylpropanoyl-CoA + Enzyme N6-(dihydrolipoyl)lysine <=> CoA + [Dihydrolipoyllysine-residue (2-methylpropanoyl)transferase] S-(2-methylpropanoyl)dihydrolipoyllysine (R02662, EC 2.3.1.168). Catalysed by 2-oxoisovalerate dehydrogenase E2 component (dihydrolipoyl transacylase): R3I40_00550.
  D-Phenylalanine <=> Phenylpyruvate. D-Phenylalanine + H2O + Quinone <=> Phenylpyruvate + Ammonia + Hydroquinone (R01374, EC 1.4.5.1). Catalysed by D-amino-acid dehydrogenase: R3I40_10405.
  2-Phenylacetamide <=> Phenylacetic acid. 2-Phenylacetamide + H2O <=> Phenylacetic acid + Ammonia (R02540, EC 3.5.1.4). Catalysed by amidase: R3I40_05270.
  Itaconate <=> Itaconyl-CoA. ATP + Itaconate + CoA <=> ADP + Orthophosphate + Itaconyl-CoA (R02404, EC 6.2.1.5). Catalysed by succinyl-CoA synthetase alpha subunit: sucD; succinyl-CoA synthetase beta subunit: sucC.
  D-Fructose 6-phosphate <=> D-Fructose 1,6-bisphosphate. Diphosphate + D-Fructose 6-phosphate <=> Orthophosphate + D-Fructose 1,6-bisphosphate (R00764, EC 2.7.1.90). Catalysed by diphosphate-dependent phosphofructokinase: R3I40_03105; ATP-dependent phosphofructokinase / diphosphate-dependent phosphofructokinase: R3I40_06880.
  GTP <=> Guanosine 3'-diphosphate 5'-triphosphate. ATP + GTP <=> AMP + Guanosine 3'-diphosphate 5'-triphosphate (R00429, EC 2.7.6.5). Catalysed by GTP diphosphokinase / guanosine-3',5'-bis(diphosphate) 3'-diphosphatase: R3I40_05715; GTP pyrophosphokinase: R3I40_01550.
  Guanosine 3'-diphosphate 5'-triphosphate <=> Guanosine 3',5'-bis(diphosphate). Guanosine 3'-diphosphate 5'-triphosphate + H2O <=> Guanosine 3',5'-bis(diphosphate) + Orthophosphate (R03409, EC 3.6.1.11, 3.6.1.40). Catalysed by exopolyphosphatase / guanosine-5'-triphosphate,3'-diphosphate pyrophosphatase: R3I40_05940.
  Guanosine 3',5'-bis(diphosphate) <=> GDP. Guanosine 3',5'-bis(diphosphate) + H2O <=> GDP + Diphosphate (R00336, EC 3.1.7.2). Catalysed by GTP diphosphokinase / guanosine-3',5'-bis(diphosphate) 3'-diphosphatase: R3I40_05715.
  GDP <=> GTP. GTP + Pyruvate <=> GDP + Phosphoenolpyruvate (R00430, EC 2.7.1.40). Catalysed by pyruvate kinase: pyk.
  GTP <=> 3',5'-Cyclic GMP. GTP <=> 3',5'-Cyclic GMP + Diphosphate (R00434, EC 4.6.1.1). Catalysed by adenylate cyclase: R3I40_02420.
  Guanosine <=> Guanine. Guanosine + H2O <=> Guanine + D-Ribose (R01677, EC 3.2.2.1). Catalysed by purine nucleosidase: R3I40_07015.
  Guanine <=> GMP. GMP + Diphosphate <=> Guanine + 5-Phospho-alpha-D-ribose 1-diphosphate (R01229, EC 2.4.2.8). Catalysed by hypoxanthine phosphoribosyltransferase: hpt (R3I40_06235).
  Xanthosine <=> Xanthine. Xanthosine + H2O <=> Xanthine + D-Ribose (R02143, EC 3.2.2.1). Catalysed by purine nucleosidase: R3I40_07015.
  Xanthine <=> Xanthosine 5'-phosphate. Xanthosine 5'-phosphate + Diphosphate <=> Xanthine + 5-Phospho-alpha-D-ribose 1-diphosphate (R02142, EC 2.4.2.8). Catalysed by hypoxanthine phosphoribosyltransferase: hpt.
  Xanthosine 5'-phosphate <=> Xanthosine. Xanthosine 5'-phosphate + H2O <=> Xanthosine + Orthophosphate (R02719, EC 3.1.3.5). Catalysed by 5'-nucleotidase: R3I40_08895; 5'-nucleotidase: R3I40_00695.
  Xanthosine <=> Xanthine. Xanthosine + Orthophosphate <=> Xanthine + alpha-D-Ribose 1-phosphate (R02297, EC 2.4.2.1). Catalysed by purine-nucleoside phosphorylase: R3I40_02385; purine-nucleoside phosphorylase: deoD.
  dGTP <=> dGMP. dGTP + H2O <=> dGMP + Diphosphate (R01855, EC 3.6.1.-). Catalysed by XTP/dITP diphosphohydrolase: rdgB (R3I40_02855).
  dGTP <=> Deoxyguanosine. dGTP + H2O <=> Deoxyguanosine + Triphosphate (R01856, EC 3.1.5.1). Catalysed by dGTPase: R3I40_05440.
  Deoxyguanosine <=> dGMP. dGMP + H2O <=> Deoxyguanosine + Orthophosphate (R01968, EC 3.1.3.5). Catalysed by 5'-nucleotidase: R3I40_08895; 5'-nucleotidase: R3I40_00695.
  Deoxyguanosine <=> Guanine. Deoxyguanosine + Orthophosphate <=> Guanine + 2-Deoxy-D-ribose 1-phosphate (R01969, EC 2.4.2.1). Catalysed by purine-nucleoside phosphorylase: R3I40_02385; purine-nucleoside phosphorylase: deoD.
  Folinic acid <=> 5,10-Methenyltetrahydrofolate. ATP + Folinic acid + H+ <=> ADP + Orthophosphate + 5,10-Methenyltetrahydrofolate (R02301, EC 6.3.3.2). Catalysed by 5-formyltetrahydrofolate cyclo-ligase: R3I40_06120.
  Tetrahydrofolate <=> 10-Formyltetrahydrofolate. L-Methionyl-tRNA + 10-Formyltetrahydrofolate <=> Tetrahydrofolate + N-Formylmethionyl-tRNA (R03940, EC 2.1.2.9). Catalysed by methionyl-tRNA formyltransferase: fmt (R3I40_05050).
  Tetrahydrofolate <=> 5,10-Methenyltetrahydrofolate. 5'-Phosphoribosylglycinamide + 5,10-Methenyltetrahydrofolate + H2O <=> 5'-Phosphoribosyl-N-formylglycinamide + Tetrahydrofolate (R04326, EC 2.1.2.2). Catalysed by phosphoribosylglycinamide formyltransferase 1: purN.
  L-Methionine <=> Methanethiol. O-Acetyl-L-homoserine + Methanethiol <=> L-Methionine + Acetate (R00651, EC 2.5.1.49). Catalysed by O-acetylhomoserine (thiol)-lyase: R3I40_00575.
  Thiosulfate <=> Sulfite. Thiosulfate + Cyanide ion <=> Sulfite + Thiocyanate (R01931, EC 2.8.1.1). Catalysed by thiosulfate/3-mercaptopyruvate sulfurtransferase: R3I40_11200, R3I40_11250.
  Adenylyl sulfate <=> P1,P4-Bis(5'-adenosyl)tetraphosphate. Adenylyl sulfate + ATP <=> Sulfate + P1,P4-Bis(5'-adenosyl)tetraphosphate (R01618, EC 2.7.7.53). Catalysed by ATP adenylyltransferase: R3I40_05765.
  Adenosine <=> Adenine. Adenosine + H2O <=> Adenine + D-Ribose (R01245, EC 3.2.2.1). Catalysed by purine nucleosidase: R3I40_07015.
  Adenosine <=> Adenine. Adenosine + Orthophosphate <=> Adenine + alpha-D-Ribose 1-phosphate (R01561, EC 2.4.2.1). Catalysed by purine-nucleoside phosphorylase: R3I40_02385; purine-nucleoside phosphorylase: deoD; purine-nucleoside/S-methyl-5'-thioadenosine phosphorylase / adenosine deaminase: pgeF.
  AMP <=> Adenine. AMP + Diphosphate <=> Adenine + 5-Phospho-alpha-D-ribose 1-diphosphate (R00190, EC 2.4.2.7). Catalysed by adenine phosphoribosyltransferase: R3I40_05720.
  P1,P4-Bis(5'-adenosyl)tetraphosphate <=> ADP. ADP + ATP <=> Orthophosphate + P1,P4-Bis(5'-adenosyl)tetraphosphate (R00126, EC 2.7.7.53). Catalysed by ATP adenylyltransferase: R3I40_05765.
  ATP <=> 3',5'-Cyclic AMP. ATP <=> 3',5'-Cyclic AMP + Diphosphate (R00089, EC 4.6.1.1). Catalysed by adenylate cyclase: R3I40_02420.
  3',5'-Cyclic AMP <=> AMP. 3',5'-Cyclic AMP + H2O <=> AMP (R00191, EC 3.1.4.53). Catalysed by 3',5'-cyclic-AMP phosphodiesterase: R3I40_08255.
  dATP <=> dADP. dATP + Pyruvate <=> dADP + Phosphoenolpyruvate (R01138, EC 2.7.1.40). Catalysed by pyruvate kinase: pyk.
  dADP <=> dAMP. ATP + dAMP <=> ADP + dADP (R01547, EC 2.7.4.3). Catalysed by adenylate kinase: R3I40_07465.
  dAMP <=> Deoxyadenosine. dAMP + H2O <=> Deoxyadenosine + Orthophosphate (R02088, EC 3.1.3.5). Catalysed by 5'-nucleotidase: R3I40_08895; 5'-nucleotidase: R3I40_00695.
  Deoxyadenosine <=> Deoxyinosine. Deoxyadenosine + H2O <=> Deoxyinosine + Ammonia (R02556, EC 3.5.4.4). Catalysed by adenosine deaminase: R3I40_07705.
  Deoxyadenosine <=> Adenine. Deoxyadenosine + Orthophosphate <=> Adenine + 2-Deoxy-D-ribose 1-phosphate (R02557, EC 2.4.2.1). Catalysed by purine-nucleoside phosphorylase: R3I40_02385; purine-nucleoside phosphorylase: deoD.
  Methanesulfonic acid <=> Sulfite. Methanesulfonic acid + Reduced FMN + Oxygen <=> FMN + Sulfite + H2O + Formaldehyde (R10206, EC 1.14.14.34, 1.14.14.5). Catalysed by FMN reductase: R3I40_09070.
  1-(5'-Phosphoribosyl)-5-amino-4-imidazolecarboxamide <=> 5-Amino-4-imidazolecarboxyamide. 1-(5'-Phosphoribosyl)-5-amino-4-imidazolecarboxamide + Diphosphate <=> 5-Amino-4-imidazolecarboxyamide + 5-Phospho-alpha-D-ribose 1-diphosphate (R04378, EC 2.4.2.7). Catalysed by adenine phosphoribosyltransferase: R3I40_05720.
  Inosine <=> Hypoxanthine. Inosine + H2O <=> Hypoxanthine + D-Ribose (R01770, EC 3.2.2.1). Catalysed by purine nucleosidase: R3I40_07015.
  Hypoxanthine <=> Deoxyinosine. Deoxyinosine + Orthophosphate <=> Hypoxanthine + 2-Deoxy-D-ribose 1-phosphate (R02748, EC 2.4.2.1). Catalysed by purine-nucleoside phosphorylase: R3I40_02385; purine-nucleoside phosphorylase: deoD.
  IMP <=> Hypoxanthine. IMP + Diphosphate <=> Hypoxanthine + 5-Phospho-alpha-D-ribose 1-diphosphate (R01132, EC 2.4.2.8). Catalysed by hypoxanthine phosphoribosyltransferase: hpt.
  Dimethylallyl diphosphate <=> tRNA containing 6-isopentenyladenosine. Dimethylallyl diphosphate + tRNA adenine <=> Diphosphate + tRNA containing 6-isopentenyladenosine (R01122, EC 2.5.1.75). Catalysed by tRNA dimethylallyltransferase: miaA (R3I40_01705).
  3-Methyl-2-oxobutanoic acid <=> L-Valine. L-Valine + Pyruvate <=> 3-Methyl-2-oxobutanoic acid + L-Alanine (R01215, EC 2.6.1.66). Catalysed by alanine-synthesizing transaminase: R3I40_08690.
  3-Methyl-2-oxobutanoic acid <=> [Dihydrolipoyllysine-residue (2-methylpropanoyl)transferase] S-(2-methylpropanoyl)dihydrolipoyllysine. 3-Methyl-2-oxobutanoic acid + Enzyme N6-(lipoyl)lysine <=> [Dihydrolipoyllysine-residue (2-methylpropanoyl)transferase] S-(2-methylpropanoyl)dihydrolipoyllysine + CO2 (R01701, EC 1.2.4.4). Catalysed by 2-oxoisovalerate dehydrogenase E1 component subunit alpha: R3I40_00540; 2-oxoisovalerate dehydrogenase E1 component subunit beta: R3I40_00545.
  2-Oxobutanoate <=> Propanoyl-CoA. 2-Oxobutanoate + CoA <=> Propanoyl-CoA + Formate (R06987, EC 2.3.1.54). Catalysed by formate C-acetyltransferase: R3I40_07300.
  2-Oxobutanoate <=> 2-(alpha-Hydroxypropyl)thiamine diphosphate. 2-Oxobutanoate + Thiamin diphosphate <=> 2-(alpha-Hydroxypropyl)thiamine diphosphate + CO2 (R10996, EC 1.2.4.4). Catalysed by 2-oxoisovalerate dehydrogenase E1 component subunit alpha: R3I40_00540; 2-oxoisovalerate dehydrogenase E1 component subunit beta: R3I40_00545.
  2-(alpha-Hydroxypropyl)thiamine diphosphate <=> Enzyme N6-(S-propyldihydrolipoyl)lysine. 2-(alpha-Hydroxypropyl)thiamine diphosphate + Enzyme N6-(lipoyl)lysine <=> Enzyme N6-(S-propyldihydrolipoyl)lysine + Thiamin diphosphate (R10997, EC 1.2.4.4). Catalysed by 2-oxoisovalerate dehydrogenase E1 component subunit alpha: R3I40_00540; 2-oxoisovalerate dehydrogenase E1 component subunit beta: R3I40_00545.
  (S)-3-Methyl-2-oxopentanoic acid <=> [Dihydrolipoyllysine-residue (2-methylpropanoyl)transferase] S-(2-methylbutanoyl)dihydrolipoyllysine. (S)-3-Methyl-2-oxopentanoic acid + Enzyme N6-(lipoyl)lysine <=> [Dihydrolipoyllysine-residue (2-methylpropanoyl)transferase] S-(2-methylbutanoyl)dihydrolipoyllysine + CO2 (R04225, EC 1.2.4.4). Catalysed by 2-oxoisovalerate dehydrogenase E1 component subunit alpha: R3I40_00540; 2-oxoisovalerate dehydrogenase E1 component subunit beta: R3I40_00545.
  (S)-2-Methylbutanoyl-CoA <=> [Dihydrolipoyllysine-residue (2-methylpropanoyl)transferase] S-(2-methylbutanoyl)dihydrolipoyllysine. (S)-2-Methylbutanoyl-CoA + Enzyme N6-(dihydrolipoyl)lysine <=> CoA + [Dihydrolipoyllysine-residue (2-methylpropanoyl)transferase] S-(2-methylbutanoyl)dihydrolipoyllysine (R03174, EC 2.3.1.168). Catalysed by 2-oxoisovalerate dehydrogenase E2 component (dihydrolipoyl transacylase): R3I40_00550.
  alpha-D-Glucose <=> D-Fructose (R00878, EC 5.3.1.5). Catalysed by xylose isomerase: xylA (R3I40_03195).
  D-Fructose <=> D-Fructose 6-phosphate. ATP + D-Fructose <=> ADP + D-Fructose 6-phosphate (R00760, EC 2.7.1.4). Catalysed by fructokinase: R3I40_07150.
  D-Fructose 1-phosphate <=> Glycerone phosphate. D-Fructose 1-phosphate <=> Glycerone phosphate + D-Glyceraldehyde (R02568, EC 4.1.2.13). Catalysed by fructose-bisphosphate aldolase, class II: fbaA.
  alpha-D-Glucose <=> beta-D-Glucose (R01602, EC 5.1.3.3). Catalysed by aldose 1-epimerase: R3I40_06170.
  beta-D-Glucose <=> beta-D-Glucose 6-phosphate. Polyphosphate + beta-D-Glucose <=> Polyphosphate + beta-D-Glucose 6-phosphate (R02187, EC 2.7.1.63). Catalysed by polyphosphate glucokinase: R3I40_05315.
  CTP <=> CMP. CTP + H2O <=> CMP + Diphosphate (R00515, EC 3.6.1.-). Catalysed by nucleoside triphosphate pyrophosphatase: R3I40_02395.
  CMP <=> Cytidine. CMP + H2O <=> Cytidine + Orthophosphate (R00511, EC 3.1.3.5). Catalysed by 5'-nucleotidase: R3I40_08895; 5'-nucleotidase: R3I40_00695.
  Cytidine <=> Uridine. Cytidine + H2O <=> Uridine + Ammonia (R01878, EC 3.5.4.5). Catalysed by cytidine deaminase: R3I40_02360.
  dCTP <=> dUTP. dCTP + H2O <=> dUTP + Ammonia (R02325, EC 3.5.4.13). Catalysed by dCTP deaminase: dcd (R3I40_00610).
  dUDP <=> dUMP. ATP + dUMP <=> ADP + dUDP (R02098, EC 2.7.4.9). Catalysed by dTMP kinase: tmk.
  Cadaverine <=> 5-Aminopentanal. Cadaverine + H2O + Oxygen <=> 5-Aminopentanal + Ammonia + Hydrogen peroxide (R06740, EC 1.4.3.21). Catalysed by primary-amine oxidase: R3I40_09680.
  D-Serine <=> Pyruvate. D-Serine <=> Pyruvate + Ammonia (R00221, EC 4.3.1.18). Catalysed by D-serine dehydratase: R3I40_09915.
  L-Serine <=> Dehydroalanine. L-Serine <=> Dehydroalanine + H2O (R00590, EC 4.3.1.17). Catalysed by L-serine dehydratase: R3I40_06300.
  L-Serine <=> 5,10-Methylenetetrahydromethanopterin. L-Serine + 5,6,7,8-Tetrahydromethanopterin <=> 5,10-Methylenetetrahydromethanopterin + Glycine + H2O (R09099, EC 2.1.2.1). Catalysed by glycine hydroxymethyltransferase: glyA.
  Chitobiose <=> N-Acetyl-D-glucosamine. Chitobiose + H2O <=> 2 N-Acetyl-D-glucosamine (R00022, EC 3.2.1.52). Catalysed by hexosaminidase: R3I40_00200.
  Uroporphyrinogen I <=> Coproporphyrinogen I. Uroporphyrinogen I <=> Coproporphyrinogen I + 4 CO2 (R04972, EC 4.1.1.37). Catalysed by uroporphyrinogen decarboxylase: hemE.
  Heme <=> Heme O. Heme + H2O + trans,trans-Farnesyl diphosphate <=> Heme O + Diphosphate (R07411, EC 2.5.1.141). Catalysed by heme o synthase: R3I40_04750.
  Heme O <=> Heme A. Heme O + H2O + 2 Acceptor <=> Heme A + 2 Reduced acceptor (R07412, EC 1.17.99.9). Catalysed by heme a synthase: R3I40_04405.
  Hydroxyproline <=> L-1-Pyrroline-3-hydroxy-5-carboxylate. Hydroxyproline + NAD+ <=> L-1-Pyrroline-3-hydroxy-5-carboxylate + NADH + H+ (R03291, EC 1.5.1.2). Catalysed by pyrroline-5-carboxylate reductase: proC.
  Hydroxyproline <=> L-1-Pyrroline-3-hydroxy-5-carboxylate. Hydroxyproline + NADP+ <=> L-1-Pyrroline-3-hydroxy-5-carboxylate + NADPH + H+ (R03293, EC 1.5.1.2). Catalysed by pyrroline-5-carboxylate reductase: proC.
  alpha-D-Ribose 1-phosphate <=> D-Ribose 5-phosphate (R01057, EC 5.4.2.2). Catalysed by phosphoglucomutase: pgm.
  UMP <=> UTP. UTP + H2O <=> UMP + Diphosphate (R00662, EC 3.6.1.-). Catalysed by nucleoside triphosphate pyrophosphatase: R3I40_02395.
  UMP <=> Uridine. UMP + H2O <=> Uridine + Orthophosphate (R00963, EC 3.1.3.5). Catalysed by 5'-nucleotidase: R3I40_08895; 5'-nucleotidase: R3I40_00695.
  UMP <=> Uracil. UMP + Diphosphate <=> Uracil + 5-Phospho-alpha-D-ribose 1-diphosphate (R00966, EC 2.4.2.9). Catalysed by uracil phosphoribosyltransferase: upp (R3I40_09355); pyrimidine operon attenuation protein / uracil phosphoribosyltransferase: pyrR (R3I40_04480).
  Thiamin diphosphate <=> Thiamin monophosphate. Thiamin diphosphate + H2O <=> Thiamin monophosphate + Orthophosphate (R00615, EC 3.6.1.-). Catalysed by ribosome biogenesis GTPase / thiamine phosphate phosphatase: rsgA.
  Thiamin diphosphate <=> Thiamin triphosphate. Thiamin diphosphate + ADP <=> Thiamin triphosphate + AMP (R11319, EC 2.7.4.3). Catalysed by adenylate kinase: R3I40_07465.
  Inositol 1-phosphate <=> myo-Inositol. Inositol 1-phosphate + H2O <=> myo-Inositol + Orthophosphate (R01185, EC 3.1.3.25). Catalysed by myo-inositol-1(or 4)-monophosphatase: R3I40_06095.
  2-Polyprenyl-6-methoxy-1,4-benzoquinone <=> 2-Polyprenyl-3-methyl-6-methoxy-1,4-benzoquinone. 2-Polyprenyl-6-methoxy-1,4-benzoquinone + S-Adenosyl-L-methionine <=> 2-Polyprenyl-3-methyl-6-methoxy-1,4-benzoquinone + S-Adenosyl-L-homocysteine (R08774). Catalysed by demethylmenaquinone methyltransferase / 2-methoxy-6-polyprenyl-1,4-benzoquinol methylase: R3I40_05915.
  Links Ubiquinol and Ubiquinone. 2 Ubiquinol + Oxygen + 4 H+ <=> 2 Ubiquinone + 2 H2O + 4 H+ (R11325, EC 7.1.1.7). Catalysed by cytochrome bd ubiquinol oxidase subunit I: R3I40_03685; cytochrome bd ubiquinol oxidase subunit II: cydB (R3I40_03680).
  meso-2,6-Diaminoheptanedioate <=> UDP-N-acetylmuramoyl-L-alanyl-gamma-D-glutamyl-meso-2,6-diaminopimelate. ATP + UDP-N-acetylmuramoyl-L-alanyl-D-glutamate + meso-2,6-Diaminoheptanedioate <=> ADP + Orthophosphate + UDP-N-acetylmuramoyl-L-alanyl-gamma-D-glutamyl-meso-2,6-diaminopimelate (R02788, EC 6.3.2.13). Catalysed by UDP-N-acetylmuramoyl-L-alanyl-D-glutamate--2,6-diaminopimelate ligase: R3I40_01805.
  UDP-N-acetylmuramoyl-L-alanyl-gamma-D-glutamyl-meso-2,6-diaminopimelate <=> UDP-N-acetylmuramoyl-L-alanyl-D-glutamyl-6-carboxy-L-lysyl-D-alanyl-D-alanine. ATP + UDP-N-acetylmuramoyl-L-alanyl-gamma-D-glutamyl-meso-2,6-diaminopimelate + D-Alanyl-D-alanine <=> ADP + Orthophosphate + UDP-N-acetylmuramoyl-L-alanyl-D-glutamyl-6-carboxy-L-lysyl-D-alanyl-D-alanine (R04617, EC 6.3.2.10). Catalysed by UDP-N-acetylmuramoyl-tripeptide--D-alanyl-D-alanine ligase: murF (R3I40_01810).
  UDP-N-acetylmuramoyl-L-alanyl-D-glutamyl-6-carboxy-L-lysyl-D-alanyl-D-alanine <=> Undecaprenyl-diphospho-N-acetylmuramoyl-L-alanyl-D-glutamyl-meso-2,6-diaminopimeloyl-D-alanyl-D-alanine. UDP-N-acetylmuramoyl-L-alanyl-D-glutamyl-6-carboxy-L-lysyl-D-alanyl-D-alanine + di-trans,poly-cis-Undecaprenyl phosphate <=> UMP + Undecaprenyl-diphospho-N-acetylmuramoyl-L-alanyl-D-glutamyl-meso-2,6-diaminopimeloyl-D-alanyl-D-alanine (R05630, EC 2.7.8.13). Catalysed by phospho-N-acetylmuramoyl-pentapeptide-transferase: mraY (R3I40_01815).
  Undecaprenyl-diphospho-N-acetylmuramoyl-L-alanyl-D-glutamyl-meso-2,6-diaminopimeloyl-D-alanyl-D-alanine <=> Undecaprenyl-diphospho-N-acetylmuramoyl-(N-acetylglucosamine)-L-alanyl-D-glutamyl-meso-2,6-diaminopimeloyl-D-alanyl-D-alanine. Undecaprenyl-diphospho-N-acetylmuramoyl-L-alanyl-D-glutamyl-meso-2,6-diaminopimeloyl-D-alanyl-D-alanine + UDP-N-acetyl-alpha-D-glucosamine <=> Undecaprenyl-diphospho-N-acetylmuramoyl-(N-acetylglucosamine)-L-alanyl-D-glutamyl-meso-2,6-diaminopimeloyl-D-alanyl-D-alanine + UDP (R05032, EC 2.4.1.227). Catalysed by UDP-N-acetylglucosamine--N-acetylmuramyl-(pentapeptide) pyrophosphoryl-undecaprenol N-acetylglucosamine transferase: murG (R3I40_01830).
  Sucrose <=> D-Glucose + D-Fructose. Sucrose + H2O <=> D-Fructose + D-Glucose (R00801, EC 3.2.1.20). Catalysed by alpha-glucosidase: R3I40_06450, R3I40_06455.
  alpha,alpha-Trehalose <=> D-Glucose. alpha,alpha-Trehalose + Orthophosphate <=> D-Glucose + beta-D-Glucose 1-phosphate (R02727, EC 2.4.1.64). Catalysed by alpha,alpha-trehalose phosphorylase: R3I40_01170.
  UDP-glucose <=> alpha,alpha'-Trehalose 6-phosphate. UDP-glucose + alpha-D-Glucose 6-phosphate <=> UDP + alpha,alpha'-Trehalose 6-phosphate (R02737, EC 2.4.1.15). Catalysed by trehalose 6-phosphate synthase: R3I40_03230.
  D-Glucuronolactone <=> D-Glucarate. D-Glucuronolactone + NAD+ + 2 H2O <=> D-Glucarate + NADH + H+ (R02957, EC 1.2.1.3). Catalysed by aldehyde dehydrogenase (NAD+): R3I40_11080.
  Indole-3-acetaldehyde <=> Indole-3-acetate. Indole-3-acetaldehyde + NAD+ + H2O <=> Indole-3-acetate + NADH + H+ (R02678, EC 1.2.1.3). Catalysed by aldehyde dehydrogenase (NAD+): R3I40_11080.
  (Indol-3-yl)acetamide <=> Indole-3-acetate. (Indol-3-yl)acetamide + H2O <=> Indole-3-acetate + Ammonia (R03096, EC 3.5.1.4). Catalysed by amidase: R3I40_05270.
  3-Hydroxyanthranilate <=> Cinnavalininate. 2 3-Hydroxyanthranilate + 4 Oxygen <=> Cinnavalininate + 2 Superoxide + 2 Hydrogen peroxide + 2 H+ (R02670, EC 1.11.1.6). Catalysed by catalase: R3I40_00750.
  Nicotinate D-ribonucleotide <=> Nicotinate. Nicotinate D-ribonucleotide + Diphosphate + ADP + Orthophosphate <=> Nicotinate + 5-Phospho-alpha-D-ribose 1-diphosphate + ATP + H2O + H+ (R01724, EC 6.3.4.21). Catalysed by nicotinate phosphoribosyltransferase: R3I40_02825.
